One subsystem of Lactobacillus casei strain BM-LC14617 (Tjmoutinho/Lactobacillus), a genome-scale metabolic model of Lacticaseibacillus casei: 7 reactions and 8 genes.
The model file names no subsystems; reactions are grouped by the subsystem or pathway that their identifiers have in BiGG, VMH, KEGG or MetaCyc, so a group may be only a fragment of its pathway.

1. ATP:thiamine diphosphotransferase, EC 2.7.6.2
   ATP + Thiamin ⇌ AMP + TPP + H+  (cytosol)
   Genes: 1582__SBML_DOT1SBML_DOT__peg_._1344

2. ATP:thiamin-phosphate phosphotransferase, EC 2.7.4.16
   ATP + H+ + Thiamine phosphate ⇌ ADP + TPP  (cytosol)
   Genes: 1582__SBML_DOT1SBML_DOT__peg_._2840

3. Thiamin hydrolase, EC 3.5.99.2
   H2O + Thiamin → H+ + Toxopyrimidine + 4-Methyl-5--2-hydroxyethyl-thiazole  (cytosol)
   Genes: 1582__SBML_DOT1SBML_DOT__peg_._2358 or 1582__SBML_DOT1SBML_DOT__peg_._1978

4. ATP:4-amino-5-hydroxymethyl-2-methylpyrimidine 5-phosphotransferase, EC 2.7.1.49
   ATP + Toxopyrimidine ⇌ ADP + H+ + 4-Amino-5-phosphomethyl-2-methylpyrimidine  (cytosol)
   Genes: 1582__SBML_DOT1SBML_DOT__peg_._2354 or 1582__SBML_DOT1SBML_DOT__peg_._3066

5. ATP:4-amino-2-methyl-5-phosphomethylpyrimidine phosphotransferase, EC 2.7.4.7
   ATP + H+ + 4-Amino-5-phosphomethyl-2-methylpyrimidine ⇌ ADP + 4-Amino-2-methyl-5-diphosphomethylpyrimidine  (cytosol)
   Genes: 1582__SBML_DOT1SBML_DOT__peg_._2354 or 1582__SBML_DOT1SBML_DOT__peg_._3066

6. 2-methyl-4-amino-5-hydroxymethylpyrimidine-diphosphate:4-methyl-5-(2-phosphoethyl)-thiazole 2-methyl-4-aminopyridine-5-methenyltransferase, EC 2.5.1.3
   4-Methyl-5--2-phosphoethyl-thiazole + 4-Amino-2-methyl-5-diphosphomethylpyrimidine ⇌ PPi + Thiamine phosphate  (cytosol)
   Genes: 1582__SBML_DOT1SBML_DOT__peg_._2355

7. ATP:4-methyl-5-(2-hydroxyethyl)-thiazole 2-phosphotransferase, EC 2.7.1.50
   ATP + 4-Methyl-5--2-hydroxyethyl-thiazole ⇌ ADP + H+ + 4-Methyl-5--2-phosphoethyl-thiazole  (cytosol)
   Genes: 1582__SBML_DOT1SBML_DOT__peg_._2356

Genes: 1582__SBML_DOT1SBML_DOT__peg_._2355, 1582__SBML_DOT1SBML_DOT__peg_._2354, 1582__SBML_DOT1SBML_DOT__peg_._3066, 1582__SBML_DOT1SBML_DOT__peg_._1344, 1582__SBML_DOT1SBML_DOT__peg_._2358, 1582__SBML_DOT1SBML_DOT__peg_._1978, 1582__SBML_DOT1SBML_DOT__peg_._2356, 1582__SBML_DOT1SBML_DOT__peg_._2840

Subsystem: Thiamine metabolism